HepG2 (SysBioChalmers/EnzymeConstrained_humanModels): Estrogen metabolism
Organism: an organism or community that the file does not name
66 reactions and 70 genes.

- 2 H+ + O2 + testosterone -> 19-hydroxytestosterone + H2O in the cytosol. Unspecific Monooxygenase (EC 1.14.14.1), encoded by CYP3A or CYP3A43 or CYP2D6 or CYP3A5 or CYP2C18 or CYP2E1 or CYP2J2 or CYP19A1 or CYP1B1 or CYP2C9 or CYP2C8 or CYP1A1 or CYP1A2 or CYP4B1 or CYP2U1 or CYP3A4 or CYP3A7 or CYP2C19 or CYP2S1 or CYP4F11 or CYP4Z1 or CYP4F12 or CYP4X1 or CYP4F8 or CYP2B6 or CYP2F1 or CYP2A13 or CYP2A7 or CYP2A6.
- 19-hydroxytestosterone + 2 H+ + O2 -> 19-oxo-testosterone + 2 H2O in the cytosol. HMR_2030 (EC 1.14.14.1), encoded by CYP3A or CYP3A43 or CYP2D6 or CYP3A5 or CYP2C18 or CYP2E1 or CYP2J2 or CYP19A1 or CYP1B1 or CYP2C9 or CYP2C8 or CYP1A1 or CYP1A2 or CYP4B1 or CYP2U1 or CYP3A4 or CYP3A7 or CYP2C19 or CYP2S1 or CYP4F11 or CYP4Z1 or CYP4F12 or CYP4X1 or CYP4F8 or CYP2B6 or CYP2F1 or CYP2A13 or CYP2A7 or CYP2A6.
- 19-oxo-testosterone + 2 H+ + O2 -> estradiol-17beta + formate + H2O in the cytosol. HMR_2031 (EC 1.14.14.1), encoded by CYP3A or CYP3A43 or CYP2D6 or CYP3A5 or CYP2C18 or CYP2E1 or CYP2J2 or CYP19A1 or CYP1B1 or CYP2C9 or CYP2C8 or CYP1A1 or CYP1A2 or CYP4B1 or CYP2U1 or CYP3A4 or CYP3A7 or CYP2C19 or CYP2S1 or CYP4F11 or CYP4Z1 or CYP4F12 or CYP4X1 or CYP4F8 or CYP2B6 or CYP2F1 or CYP2A13 or CYP2A7 or CYP2A6.
- estradiol-17beta + H+ + NADPH + O2 -> 2-hydroxyestradiol-17beta + H2O + NADP+ in the cytosol. HMR_2042 (EC 1.14.14.1), encoded by CYP3A or CYP3A43 or CYP2D6 or CYP3A5 or CYP2C18 or CYP2E1 or CYP2J2 or CYP19A1 or CYP1B1 or CYP2C9 or CYP2C8 or CYP1A1 or CYP1A2 or CYP4B1 or CYP2U1 or CYP3A4 or CYP3A7 or CYP2C19 or CYP2S1 or CYP4F11 or CYP4Z1 or CYP4F12 or CYP4X1 or CYP4F8 or CYP2B6 or CYP2F1 or CYP2A13 or CYP2A7 or CYP2A6.
- 2-hydroxy-3-methoxy-17beta-estradiol + SAH <-> 2-hydroxyestradiol-17beta + SAM in the cytosol. HMR_2044 (EC 2.1.1.6), encoded by COMT or LRTOMT.
- 2-hydroxyestradiol-17beta + SAM <-> 2-methoxyestradiol-17beta + SAH in the cytosol. HMR_2045 (EC 2.1.1.6), encoded by COMT or LRTOMT.
- 17beta-estradiol-2,3-semiquinone + 2 H+ + H2O <-> 2-hydroxyestradiol-17beta + H2O2 in the cytosol. HMR_2099 (EC 1.11.1.7, 1.11.1.8, 1.11.2.2), encoded by MPO or TPO or PRDX6 or LPO or EPX.
- estradiol-17beta + H+ + NADPH + O2 -> 4-hydroxy-17beta-estradiol + H2O + NADP+ in the cytosol. HMR_2046 (EC 1.14.13.67), encoded by CYP3A4.
- 4-hydroxy-17beta-estradiol + SAM <-> 4-methoxy-17beta-estradiol + SAH in the cytosol. HMR_2048 (EC 2.1.1.6), encoded by COMT or LRTOMT.
- 17beta-estradiol-3,4-semiquinone + 2 H2O <-> 4-hydroxy-17beta-estradiol + H2O2 in the cytosol. Peroxidase (EC 1.11.1.7, 1.11.1.8, 1.11.2.2), encoded by MPO or TPO or PRDX6 or LPO or EPX.
- 4-androstene-3,17-dione + 2 H+ + O2 -> 19-hydroxyandrostenedione + H2O in the cytosol. HMR_2032 (EC 1.14.14.1), encoded by CYP3A or CYP3A43 or CYP2D6 or CYP3A5 or CYP2C18 or CYP2E1 or CYP2J2 or CYP19A1 or CYP1B1 or CYP2C9 or CYP2C8 or CYP1A1 or CYP1A2 or CYP4B1 or CYP2U1 or CYP3A4 or CYP3A7 or CYP2C19 or CYP2S1 or CYP4F11 or CYP4Z1 or CYP4F12 or CYP4X1 or CYP4F8 or CYP2B6 or CYP2F1 or CYP2A13 or CYP2A7 or CYP2A6.
- 19-hydroxyandrostenedione + 2 H+ + O2 -> 19-oxoandrostenedione + 2 H2O in the cytosol. HMR_2033 (EC 1.14.14.1), encoded by CYP3A or CYP3A43 or CYP2D6 or CYP3A5 or CYP2C18 or CYP2E1 or CYP2J2 or CYP19A1 or CYP1B1 or CYP2C9 or CYP2C8 or CYP1A1 or CYP1A2 or CYP4B1 or CYP2U1 or CYP3A4 or CYP3A7 or CYP2C19 or CYP2S1 or CYP4F11 or CYP4Z1 or CYP4F12 or CYP4X1 or CYP4F8 or CYP2B6 or CYP2F1 or CYP2A13 or CYP2A7 or CYP2A6.
- 19-oxoandrostenedione + 2 H+ + O2 -> estrone + formate + H2O in the cytosol. HMR_2034 (EC 1.14.14.1), encoded by CYP3A or CYP3A43 or CYP2D6 or CYP3A5 or CYP2C18 or CYP2E1 or CYP2J2 or CYP19A1 or CYP1B1 or CYP2C9 or CYP2C8 or CYP1A1 or CYP1A2 or CYP4B1 or CYP2U1 or CYP3A4 or CYP3A7 or CYP2C19 or CYP2S1 or CYP4F11 or CYP4Z1 or CYP4F12 or CYP4X1 or CYP4F8 or CYP2B6 or CYP2F1 or CYP2A13 or CYP2A7 or CYP2A6.
- estrone + H+ + NADPH -> estradiol-17beta + NADP+ in the cytosol. HMR_2036 (EC 1.1.1.62), encoded by HSD17B6 or HSD17B2 or ENSG00000099251 or HSD17B1 or HSD17B8 or HSD17B7 or HSD17B12 or HSD17B11 or HSD17B8 or HSD17B8 or HSD17B8 or HSD17B8 or HSD17B8.
- estrone + PAPS -> estrone 3-sulfate + PAP in the cytosol. HMR_2037 (EC 2.8.2.4), encoded by SULT1E1.
- estrone 3-sulfate + H2O -> estrone + sulfate in the cytosol. HMR_2038 (EC 3.1.6.1, 3.1.6.2), encoded by ARSD or STS or ARSE.
- estrone + H+ + NADPH + O2 -> 4-hydroxyestrone + H2O + NADP+ in the cytosol. HMR_2049 (EC 1.14.13.67), encoded by CYP3A4.
- 4-hydroxyestrone + SAM <-> 4-methoxyestrone + SAH in the cytosol. HMR_2052 (EC 2.1.1.6), encoded by COMT or LRTOMT.
- 4-hydroxyestrone + H2O2 <-> estrone-3,4-semiquinone + 2 H+ + H2O in the cytosol. HMR_2076 (EC 1.11.1.7, 1.11.1.8, 1.11.2.2), encoded by MPO or TPO or PRDX6 or LPO or EPX.
- estrone-3,4-semiquinone + O2 -> estrone-3,4-quinone + O2- in the cytosol. HMR_2079, no gene assigned.
- 4-hydroxyestrone-2-S-glutathione <-> estrone-3,4-quinone + GSH in the cytosol. HMR_2083 (EC 2.5.1.18), encoded by MGST1 or GSTO2 or GSTP1 or MGST2 or GSTT2 or GSTZ1 or GSTT2B or GSTM1 or GSTM5 or GSTM3 or MGST3 or GSTO1 or HPGDS or GSTM4 or GSTA4 or GSTA3 or GSTA5 or ENSG00000184674 or GSTK1 or GSTM2 or GSTA1 or GSTA2.
- 2-hydroxyestrone-1-S-glutathione <-> estrone-2,3-quinone + GSH in the cytosol. HMR_2068 (EC 2.5.1.18), encoded by MGST1 or GSTO2 or GSTP1 or MGST2 or GSTT2 or GSTZ1 or GSTT2B or GSTM1 or GSTM5 or GSTM3 or MGST3 or GSTO1 or HPGDS or GSTM4 or GSTA4 or GSTA3 or GSTA5 or ENSG00000184674 or GSTK1 or GSTM2 or GSTA1 or GSTA2.
- 2-hydroxyestrone-4-S-glutathione <-> estrone-2,3-quinone + GSH in the cytosol. HMR_2072 (EC 2.5.1.18), encoded by MGST1 or GSTO2 or GSTP1 or MGST2 or GSTT2 or GSTZ1 or GSTT2B or GSTM1 or GSTM5 or GSTM3 or MGST3 or GSTO1 or HPGDS or GSTM4 or GSTA4 or GSTA3 or GSTA5 or ENSG00000184674 or GSTK1 or GSTM2 or GSTA1 or GSTA2.
- 17beta-estradiol-3,4-quinone + GSH <-> 4-hydroxy-17beta-estradiol-2-S-glutathione in the cytosol. HMR_2095 (EC 2.5.1.18), encoded by MGST1 or GSTO2 or GSTP1 or MGST2 or GSTT2 or GSTZ1 or GSTT2B or GSTM1 or GSTM5 or GSTM3 or MGST3 or GSTO1 or HPGDS or GSTM4 or GSTA4 or GSTA3 or GSTA5 or ENSG00000184674 or GSTK1 or GSTM2 or GSTA1 or GSTA2.
- 17beta-estradiol-2,3-quinone + GSH <-> 2-hydroxy-17beta-estradiol-4-S-glutathione in the cytosol. HMR_2106 (EC 2.5.1.18), encoded by MGST1 or GSTO2 or GSTP1 or MGST2 or GSTT2 or GSTZ1 or GSTT2B or GSTM1 or GSTM5 or GSTM3 or MGST3 or GSTO1 or HPGDS or GSTM4 or GSTA4 or GSTA3 or GSTA5 or ENSG00000184674 or GSTK1 or GSTM2 or GSTA1 or GSTA2.
- 17beta-estradiol-2,3-quinone + GSH <-> 2-hydroxy-17beta-estradiol-1-S-glutathione in the cytosol. HMR_2110 (EC 2.5.1.18), encoded by MGST1 or GSTO2 or GSTP1 or MGST2 or GSTT2 or GSTZ1 or GSTT2B or GSTM1 or GSTM5 or GSTM3 or MGST3 or GSTO1 or HPGDS or GSTM4 or GSTA4 or GSTA3 or GSTA5 or ENSG00000184674 or GSTK1 or GSTM2 or GSTA1 or GSTA2.
- estrone + H+ + NADPH + O2 -> 16alpha-hydroxyestrone + H2O + NADP+ in the cytosol. HMR_2053 (EC 1.14.14.1), encoded by CYP3A or CYP3A43 or CYP2D6 or CYP3A5 or CYP2C18 or CYP2E1 or CYP2J2 or CYP19A1 or CYP1B1 or CYP2C9 or CYP2C8 or CYP1A1 or CYP1A2 or CYP4B1 or CYP2U1 or CYP3A4 or CYP3A7 or CYP2C19 or CYP2S1 or CYP4F11 or CYP4Z1 or CYP4F12 or CYP4X1 or CYP4F8 or CYP2B6 or CYP2F1 or CYP2A13 or CYP2A7 or CYP2A6.
- estrone + H+ + NADPH + O2 -> 2-hydroxyestrone + H2O + NADP+ in the cytosol. HMR_2055 (EC 1.14.13.67), encoded by CYP3A4.
- 2-hydroxyestrone + SAM <-> 2-methoxyestrone + SAH in the cytosol. HMR_2058 (EC 2.1.1.6), encoded by COMT or LRTOMT.
- 2-hydroxy-3-methoxyestrone + SAH <-> 2-hydroxyestrone + SAM in the cytosol. HMR_2060 (EC 2.1.1.6), encoded by COMT or LRTOMT.
- 2-hydroxyestrone + H2O2 <-> estrone-2,3-semiquinone + 2 H+ + H2O in the cytosol. HMR_2061 (EC 1.11.1.7, 1.11.1.8, 1.11.2.2), encoded by MPO or TPO or PRDX6 or LPO or EPX.
- estrone-2,3-semiquinone + O2 -> estrone-2,3-quinone + O2- in the cytosol. HMR_2064, no gene assigned.
- estradiol-17beta + H+ + NADPH + O2 -> 2-hydroxyestradiol-17beta + H2O + NADP+ in the endoplasmic reticulum. HMR_2043 (EC 1.14.14.1), encoded by CYP3A or CYP3A43 or CYP2D6 or CYP3A5 or CYP2C18 or CYP2E1 or CYP2J2 or CYP19A1 or CYP1B1 or CYP2C9 or CYP2C8 or CYP1A1 or CYP1A2 or CYP4B1 or CYP2U1 or CYP3A4 or CYP3A7 or CYP2C19 or CYP2S1 or CYP4F11 or CYP4Z1 or CYP4F12 or CYP4X1 or CYP4F8 or CYP2B6 or CYP2F1 or CYP2A13 or CYP2A7 or CYP2A6.
- estradiol-17beta + H+ + NADPH + O2 -> 4-hydroxy-17beta-estradiol + H2O + NADP+ in the endoplasmic reticulum. HMR_2047 (EC 1.14.13.67), encoded by CYP3A4.
- estrone + H+ + NADPH + O2 -> 4-hydroxyestrone + H2O + NADP+ in the lysosome. HMR_2050 (EC 1.14.13.67), encoded by CYP3A4.
- 4-hydroxyestrone + H2O2 <-> estrone-3,4-semiquinone + 2 H+ + H2O in the lysosome. HMR_2077 (EC 1.11.1.7, 1.11.1.8, 1.11.2.2), encoded by MPO or TPO or PRDX6 or LPO or EPX.
- estrone + H+ + NADPH + O2 -> 4-hydroxyestrone + H2O + NADP+ in the endoplasmic reticulum. HMR_2051 (EC 1.14.13.67), encoded by CYP3A4.
- 4-hydroxyestrone + H2O2 <-> estrone-3,4-semiquinone + 2 H+ + H2O in the endoplasmic reticulum. HMR_2078 (EC 1.11.1.7, 1.11.1.8, 1.11.2.2), encoded by MPO or TPO or PRDX6 or LPO or EPX.
- estrone + H+ + NADPH + O2 -> 16alpha-hydroxyestrone + H2O + NADP+ in the endoplasmic reticulum. HMR_2054 (EC 1.14.14.1), encoded by CYP3A or CYP3A43 or CYP2D6 or CYP3A5 or CYP2C18 or CYP2E1 or CYP2J2 or CYP19A1 or CYP1B1 or CYP2C9 or CYP2C8 or CYP1A1 or CYP1A2 or CYP4B1 or CYP2U1 or CYP3A4 or CYP3A7 or CYP2C19 or CYP2S1 or CYP4F11 or CYP4Z1 or CYP4F12 or CYP4X1 or CYP4F8 or CYP2B6 or CYP2F1 or CYP2A13 or CYP2A7 or CYP2A6.
- estrone + H+ + NADPH + O2 -> 2-hydroxyestrone + H2O + NADP+ in the lysosome. HMR_2056 (EC 1.14.13.67), encoded by CYP3A4.
- 2-hydroxyestrone + H2O2 <-> estrone-2,3-semiquinone + 2 H+ + H2O in the lysosome. HMR_2062 (EC 1.11.1.7, 1.11.1.8, 1.11.2.2), encoded by MPO or TPO or PRDX6 or LPO or EPX.
- estrone + H+ + NADPH + O2 -> 2-hydroxyestrone + H2O + NADP+ in the endoplasmic reticulum. HMR_2057 (EC 1.14.13.67), encoded by CYP3A4.
- 2-hydroxyestrone + SAM <-> 2-methoxyestrone + SAH in the endoplasmic reticulum. HMR_2059 (EC 2.1.1.6), encoded by COMT or LRTOMT.
- 2-hydroxyestrone + H2O2 <-> estrone-2,3-semiquinone + 2 H+ + H2O in the endoplasmic reticulum. HMR_2063 (EC 1.11.1.7, 1.11.1.8, 1.11.2.2), encoded by MPO or TPO or PRDX6 or LPO or EPX.
- 2-hydroxyestrone-1-S-glutathione <-> estrone-2,3-quinone + GSH in the mitochondria. HMR_2069 (EC 2.5.1.18), encoded by MGST1 or GSTO2 or GSTP1 or MGST2 or GSTT2 or GSTZ1 or GSTT2B or GSTM1 or GSTM5 or GSTM3 or MGST3 or GSTO1 or HPGDS or GSTM4 or GSTA4 or GSTA3 or GSTA5 or ENSG00000184674 or GSTK1 or GSTM2 or GSTA1 or GSTA2.
- 2-hydroxyestrone-4-S-glutathione <-> estrone-2,3-quinone + GSH in the mitochondria. HMR_2073 (EC 2.5.1.18), encoded by MGST1 or GSTO2 or GSTP1 or MGST2 or GSTT2 or GSTZ1 or GSTT2B or GSTM1 or GSTM5 or GSTM3 or MGST3 or GSTO1 or HPGDS or GSTM4 or GSTA4 or GSTA3 or GSTA5 or ENSG00000184674 or GSTK1 or GSTM2 or GSTA1 or GSTA2.
- 4-hydroxyestrone-2-S-glutathione <-> estrone-3,4-quinone + GSH in the mitochondria. HMR_2084 (EC 2.5.1.18), encoded by MGST1 or GSTO2 or GSTP1 or MGST2 or GSTT2 or GSTZ1 or GSTT2B or GSTM1 or GSTM5 or GSTM3 or MGST3 or GSTO1 or HPGDS or GSTM4 or GSTA4 or GSTA3 or GSTA5 or ENSG00000184674 or GSTK1 or GSTM2 or GSTA1 or GSTA2.
- 17beta-estradiol-3,4-quinone + GSH <-> 4-hydroxy-17beta-estradiol-2-S-glutathione in the mitochondria. HMR_2096 (EC 2.5.1.18), encoded by MGST1 or GSTO2 or GSTP1 or MGST2 or GSTT2 or GSTZ1 or GSTT2B or GSTM1 or GSTM5 or GSTM3 or MGST3 or GSTO1 or HPGDS or GSTM4 or GSTA4 or GSTA3 or GSTA5 or ENSG00000184674 or GSTK1 or GSTM2 or GSTA1 or GSTA2.
- 17beta-estradiol-2,3-quinone + GSH <-> 2-hydroxy-17beta-estradiol-4-S-glutathione in the mitochondria. HMR_2107 (EC 2.5.1.18), encoded by MGST1 or GSTO2 or GSTP1 or MGST2 or GSTT2 or GSTZ1 or GSTT2B or GSTM1 or GSTM5 or GSTM3 or MGST3 or GSTO1 or HPGDS or GSTM4 or GSTA4 or GSTA3 or GSTA5 or ENSG00000184674 or GSTK1 or GSTM2 or GSTA1 or GSTA2.
- 17beta-estradiol-2,3-quinone + GSH <-> 2-hydroxy-17beta-estradiol-1-S-glutathione in the mitochondria. HMR_2111 (EC 2.5.1.18), encoded by MGST1 or GSTO2 or GSTP1 or MGST2 or GSTT2 or GSTZ1 or GSTT2B or GSTM1 or GSTM5 or GSTM3 or MGST3 or GSTO1 or HPGDS or GSTM4 or GSTA4 or GSTA3 or GSTA5 or ENSG00000184674 or GSTK1 or GSTM2 or GSTA1 or GSTA2.
- 2-hydroxyestrone-1-S-glutathione <-> estrone-2,3-quinone + GSH in the endoplasmic reticulum. HMR_2070 (EC 2.5.1.18), encoded by MGST1 or GSTO2 or GSTP1 or MGST2 or GSTT2 or GSTZ1 or GSTT2B or GSTM1 or GSTM5 or GSTM3 or MGST3 or GSTO1 or HPGDS or GSTM4 or GSTA4 or GSTA3 or GSTA5 or ENSG00000184674 or GSTK1 or GSTM2 or GSTA1 or GSTA2.
- 2-hydroxyestrone-4-S-glutathione <-> estrone-2,3-quinone + GSH in the endoplasmic reticulum. HMR_2074 (EC 2.5.1.18), encoded by MGST1 or GSTO2 or GSTP1 or MGST2 or GSTT2 or GSTZ1 or GSTT2B or GSTM1 or GSTM5 or GSTM3 or MGST3 or GSTO1 or HPGDS or GSTM4 or GSTA4 or GSTA3 or GSTA5 or ENSG00000184674 or GSTK1 or GSTM2 or GSTA1 or GSTA2.
- 4-hydroxyestrone-2-S-glutathione <-> estrone-3,4-quinone + GSH in the endoplasmic reticulum. HMR_2085 (EC 2.5.1.18), encoded by MGST1 or GSTO2 or GSTP1 or MGST2 or GSTT2 or GSTZ1 or GSTT2B or GSTM1 or GSTM5 or GSTM3 or MGST3 or GSTO1 or HPGDS or GSTM4 or GSTA4 or GSTA3 or GSTA5 or ENSG00000184674 or GSTK1 or GSTM2 or GSTA1 or GSTA2.
- 17beta-estradiol-3,4-quinone + GSH <-> 4-hydroxy-17beta-estradiol-2-S-glutathione in the endoplasmic reticulum. HMR_2097 (EC 2.5.1.18), encoded by MGST1 or GSTO2 or GSTP1 or MGST2 or GSTT2 or GSTZ1 or GSTT2B or GSTM1 or GSTM5 or GSTM3 or MGST3 or GSTO1 or HPGDS or GSTM4 or GSTA4 or GSTA3 or GSTA5 or ENSG00000184674 or GSTK1 or GSTM2 or GSTA1 or GSTA2.
- 17beta-estradiol-2,3-quinone + GSH <-> 2-hydroxy-17beta-estradiol-4-S-glutathione in the endoplasmic reticulum. HMR_2108 (EC 2.5.1.18), encoded by MGST1 or GSTO2 or GSTP1 or MGST2 or GSTT2 or GSTZ1 or GSTT2B or GSTM1 or GSTM5 or GSTM3 or MGST3 or GSTO1 or HPGDS or GSTM4 or GSTA4 or GSTA3 or GSTA5 or ENSG00000184674 or GSTK1 or GSTM2 or GSTA1 or GSTA2.
- 17beta-estradiol-2,3-quinone + GSH <-> 2-hydroxy-17beta-estradiol-1-S-glutathione in the endoplasmic reticulum. HMR_2112 (EC 2.5.1.18), encoded by MGST1 or GSTO2 or GSTP1 or MGST2 or GSTT2 or GSTZ1 or GSTT2B or GSTM1 or GSTM5 or GSTM3 or MGST3 or GSTO1 or HPGDS or GSTM4 or GSTA4 or GSTA3 or GSTA5 or ENSG00000184674 or GSTK1 or GSTM2 or GSTA1 or GSTA2.
- 2-hydroxyestrone-1-S-glutathione <-> estrone-2,3-quinone + GSH in the peroxisome. HMR_2071 (EC 2.5.1.18), encoded by MGST1 or GSTO2 or GSTP1 or MGST2 or GSTT2 or GSTZ1 or GSTT2B or GSTM1 or GSTM5 or GSTM3 or MGST3 or GSTO1 or HPGDS or GSTM4 or GSTA4 or GSTA3 or GSTA5 or ENSG00000184674 or GSTK1 or GSTM2 or GSTA1 or GSTA2.
- 2-hydroxyestrone-4-S-glutathione <-> estrone-2,3-quinone + GSH in the peroxisome. HMR_2075 (EC 2.5.1.18), encoded by MGST1 or GSTO2 or GSTP1 or MGST2 or GSTT2 or GSTZ1 or GSTT2B or GSTM1 or GSTM5 or GSTM3 or MGST3 or GSTO1 or HPGDS or GSTM4 or GSTA4 or GSTA3 or GSTA5 or ENSG00000184674 or GSTK1 or GSTM2 or GSTA1 or GSTA2.
- 4-hydroxyestrone-2-S-glutathione <-> estrone-3,4-quinone + GSH in the peroxisome. HMR_2086 (EC 2.5.1.18), encoded by MGST1 or GSTO2 or GSTP1 or MGST2 or GSTT2 or GSTZ1 or GSTT2B or GSTM1 or GSTM5 or GSTM3 or MGST3 or GSTO1 or HPGDS or GSTM4 or GSTA4 or GSTA3 or GSTA5 or ENSG00000184674 or GSTK1 or GSTM2 or GSTA1 or GSTA2.
- 17beta-estradiol-3,4-quinone + GSH <-> 4-hydroxy-17beta-estradiol-2-S-glutathione in the peroxisome. HMR_2098 (EC 2.5.1.18), encoded by MGST1 or GSTO2 or GSTP1 or MGST2 or GSTT2 or GSTZ1 or GSTT2B or GSTM1 or GSTM5 or GSTM3 or MGST3 or GSTO1 or HPGDS or GSTM4 or GSTA4 or GSTA3 or GSTA5 or ENSG00000184674 or GSTK1 or GSTM2 or GSTA1 or GSTA2.
- 17beta-estradiol-2,3-quinone + GSH <-> 2-hydroxy-17beta-estradiol-4-S-glutathione in the peroxisome. HMR_2109 (EC 2.5.1.18), encoded by MGST1 or GSTO2 or GSTP1 or MGST2 or GSTT2 or GSTZ1 or GSTT2B or GSTM1 or GSTM5 or GSTM3 or MGST3 or GSTO1 or HPGDS or GSTM4 or GSTA4 or GSTA3 or GSTA5 or ENSG00000184674 or GSTK1 or GSTM2 or GSTA1 or GSTA2.
- 17beta-estradiol-2,3-quinone + GSH <-> 2-hydroxy-17beta-estradiol-1-S-glutathione in the peroxisome. HMR_2113 (EC 2.5.1.18), encoded by MGST1 or GSTO2 or GSTP1 or MGST2 or GSTT2 or GSTZ1 or GSTT2B or GSTM1 or GSTM5 or GSTM3 or MGST3 or GSTO1 or HPGDS or GSTM4 or GSTA4 or GSTA3 or GSTA5 or ENSG00000184674 or GSTK1 or GSTM2 or GSTA1 or GSTA2.
- 17beta-estradiol-3,4-semiquinone + 2 H2O <-> 4-hydroxy-17beta-estradiol + H2O2 in the lysosome. Peroxidase (EC 1.11.1.7, 1.11.1.8, 1.11.2.2), encoded by MPO or TPO or PRDX6 or LPO or EPX.
- 17beta-estradiol-3,4-semiquinone + O2 -> 17beta-estradiol-3,4-quinone + O2- in the cytosol. HMR_2091, no gene assigned.
- 17beta-estradiol-2,3-semiquinone + 2 H+ + H2O <-> 2-hydroxyestradiol-17beta + H2O2 in the lysosome. HMR_2100 (EC 1.11.1.7, 1.11.1.8, 1.11.2.2), encoded by MPO or TPO or PRDX6 or LPO or EPX.
- 17beta-estradiol-2,3-semiquinone + O2 -> 17beta-estradiol-2,3-quinone + O2- in the cytosol. HMR_2102, no gene assigned.

Genes: CYP3A, CYP3A43, CYP2D6, CYP3A5, CYP2C18, CYP2E1, CYP2J2, CYP19A1, CYP1B1, CYP2C9, CYP2C8, CYP1A1, CYP1A2, CYP4B1, CYP2U1, CYP3A4, CYP3A7, CYP2C19, CYP2S1, CYP4F11, CYP4Z1, CYP4F12, CYP4X1, CYP4F8, CYP2B6, CYP2F1, CYP2A13, CYP2A7, CYP2A6, HSD17B6, HSD17B2, ENSG00000099251, HSD17B1, HSD17B8, HSD17B7, HSD17B12, HSD17B11, SULT1E1, ARSD, STS, ARSE, COMT, LRTOMT, MPO, TPO, PRDX6, LPO, EPX, MGST1, GSTO2, GSTP1, MGST2, GSTT2, GSTZ1, GSTT2B, GSTM1, GSTM5, GSTM3, MGST3, GSTO1, HPGDS, GSTM4, GSTA4, GSTA3, GSTA5, ENSG00000184674, GSTK1, GSTM2, GSTA1, GSTA2